Ubiquinone and other terpenoid-quinone biosynthesis in Lacticaseibacillus nasuensis JCM 17158
Subsystem of Lactobacillus nasuensis JCM 17158 (Tjmoutinho/Lactobacillus), a genome-scale metabolic model of Lacticaseibacillus nasuensis JCM 17158. It holds 7 reactions and 4 genes.
The model file names no subsystems; reactions are grouped by the subsystem or pathway that their identifiers have in BiGG, VMH, KEGG or MetaCyc, so a group may be only a fragment of its pathway.

1. L-Tyrosine:2-oxoglutarate aminotransferase (rxn00527_c), EC 2.6.1.1, 2.6.1.5, 2.6.1.57
   2-Oxoglutarate + L-Tyrosine <=> L-Glutamate + p-hydroxyphenylpyruvate  (cytosol)
   Genes: 1291734_._3_._peg_._1533 or 1291734_._3_._peg_._2780 or 1291734_._3_._peg_._2781 or 1291734_._3_._peg_._2899

2. all-trans-octaprenyl-diphosphate:4-hydroxybenzoate 3-octaprenyltransferase (rxn03893_c), EC 2.5.1.-, 2.5.1.39
   4-Hydroxybenzoate + Farnesylfarnesylgeraniol => PPi + H+ + 3-Octaprenyl-4-hydroxybenzoate  (cytosol)

3. 3-octaprenyl-4-hydroxybenzoate carboxy-lyase (rxn03393_c), EC 4.1.1.-
   H+ + 3-Octaprenyl-4-hydroxybenzoate => CO2 + 2-Octaprenylphenol  (cytosol)

4. S-adenosyl-L-methionine:3-(all-trans-octaprenyl)benzene-1,2-diol 2-O-methyltransferase (rxn03395_c), EC 2.1.1.222
   S-Adenosyl-L-methionine + 2-Octaprenyl-6-hydroxyphenol => S-Adenosyl-homocysteine + H+ + 2-Octaprenyl-6-methoxyphenol  (cytosol)

5. rxn03397_c, EC 2.1.1.201
   S-Adenosyl-L-methionine + 2-Octaprenyl-6-methoxy-1,4-benzoquinone => S-Adenosyl-homocysteine + H+ + 2-Octaprenyl-3-methyl-6-methoxy-1,4-benzoquinone  (cytosol)

6. 2-Octaprenyl-3-methyl-6-methoxy-1,4-benzoquinone ,NADPH2:oxygen oxidoreductase (rxn04139_c), EC 1.14.13.-
   NADPH + O2 + H+ + 2-Octaprenyl-3-methyl-6-methoxy-1,4-benzoquinone => H2O + NADP + 2-Octaprenyl-3-methyl-5-hydroxy-6-methoxy-1,4-benzoquinone  (cytosol)

7. 3-demethylubiquinone-9 3-o-methyltransferase (rxn11946_c), EC 2.1.1.64
   S-Adenosyl-L-methionine + 2-Octaprenyl-3-methyl-5-hydroxy-6-methoxy-1,4-benzoquinone => S-Adenosyl-homocysteine + H+ + Ubiquinone-8  (cytosol)